Mycoplasma_pneumoniae_M129_SEED_model (yw595/SEED): Glycerophospholipid metabolism
Organism: Mycoplasmoides pneumoniae M129
10 reactions and 6 genes.
The model file names no subsystems; reactions are grouped by the subsystem or pathway that their identifiers have in BiGG, VMH, KEGG or MetaCyc, so a group may be only a fragment of its pathway.

- CTP + 1,2-diacyl-sn-glycerol 3-phosphate <=> PPi + CDP-diacylglycerol in the cytosol. CTP:phosphatidate cytidyltransferase (EC 2.7.7.41), encoded by peg.638.
- Glycerol-3-phosphate + CDP-diacylglycerol <=> CMP + Phosphatidylglycerophosphate in the cytosol. CDPdiacylglycerol:sn-glycerol-3-phosphate 3-phosphatidyltransferase (EC 2.7.8.5), encoded by peg.253.
- H2O + Phosphatidylglycerophosphate => Phosphate + H+ + Phosphatidylglycerol in the cytosol. Phosphatidylglycerophosphate phosphohydrolase (EC 3.1.3.27), encoded by unknown gene.
- CDP-diacylglycerol + Phosphatidylglycerol <=> CMP + Cardiolipin in the cytosol. rxn06081 (EC 2.7.8.-), encoded by unknown gene.
- H2O + Glycerophosphocholine <=> Glycerol-3-phosphate + Choline in the cytosol. sn-Glycero-3-phosphocholine glycerophosphohydrolase (EC 3.1.4.46), encoded by peg.567.
- NAD + Glycerol-3-phosphate <=> NADH + H+ + Glycerone-phosphate in the cytosol. sn-Glycerol-3-phosphate:NAD+ 2-oxidoreductase (EC 1.1.1.8), encoded by peg.51.
- O2 + Glycerol-3-phosphate => H2O2 + Glycerone-phosphate in the cytosol. sn-Glycerol-3-phosphate:oxygen 2-oxidoreductase (EC 1.1.3.21), encoded by peg.51.
- H2O + Glycerophosphocholine <=> Glycerol-3-phosphate + Choline in the cytosol. sn-Glycero-3-phosphocholine glycerophosphohydrolase (EC 3.1.4.46), encoded by peg.567.
- ATP + Choline <=> ADP + Phosphocholine in the cytosol. ATP:choline phosphotransferase (EC 2.7.1.32), encoded by peg.533.
- CTP + Phosphocholine <=> PPi + CDPcholine in the cytosol. CTP:choline-phosphate cytidylyltransferase (EC 2.7.7.15), encoded by peg.336.

Genes: peg.51, peg.638, peg.253, peg.533, peg.567, peg.336